Glutathione metabolism in Burkholderia cepacia
Subsystem of 292.416 (emmamglass/ProbioticsAndWomensHealth), a genome-scale metabolic model of Burkholderia cepacia. It holds 12 reactions and 31 genes.
The model file names no subsystems; reactions are grouped by the subsystem or pathway that their identifiers have in BiGG, VMH, KEGG or MetaCyc, so a group may be only a fragment of its pathway.
Gene identifiers with a prefix, such as bcep:APZ15_06750, appear to be sequence matches in KEGG and can belong to other species.

- Cadaverine + S-Adenosylmethioninamine <-> Aminopropylcadaverine + H+ + 5-Methylthioadenosine in the cytosol. S-adenosylmethioninamine:cadaverine 3-aminopropyltransferase (EC 2.5.1.16), encoded by bcep:APZ15_06750 or cti:RALTA_A2142 or bcep:APZ15_36275 or buo:BRPE64_DCDS04380 or bcep:APZ15_28490.
- R-S-Glutathione + H2O <-> R-S-Cysteinylglycine + L-Glutamate in the cytosol. (5-Glutamyl)-peptide:amino-acid 5-glutamyltransferase (EC 2.3.2.2), encoded by bcep:APZ15_01265 or bcep:APZ15_33195 or bcep:APZ15_29165 or bcep:APZ15_02295 or roo:G5S37_31785 or amd:AMED_0106 or bcep:APZ15_18130.
- H2O + GSH <-> L-Glutamate + Cys-Gly in the cytosol. Glutathione Gamma-Glutamylaminopeptidase (EC 2.3.2.2, 3.4.19.13), encoded by bcep:APZ15_01265 or bcep:APZ15_33195 or bcep:APZ15_29165 or bcep:APZ15_02295 or roo:G5S37_31785 or amd:AMED_0106 or bcep:APZ15_18130.
- ATP + L-Glutamate + L-Cysteine -> gamma-Glutamylcysteine + ADP + Phosphate + H+ in the cytosol. Gamma-Glutamylcysteine Synthetase (EC 6.3.2.2), encoded by bcep:APZ15_03755 or bur:Bcep18194_A6193 or bcep:APZ15_04285 or mnv:MNVI_19510 or bcep:APZ15_13280 or bcep:APZ15_22025 or fal:FRAAL4489.
- ATP + Glycine + gamma-Glutamylcysteine -> ADP + Phosphate + GSH + H+ in the cytosol. Glutathione Synthase (EC 6.3.2.3), encoded by bcep:APZ15_02195.
- L-Amino acid + GSH <-> (5-L-Glutamyl)-L-amino acid + Cys-Gly in the cytosol. Glutathione:L-Amino-Acid 5-Glutamyltransferase (EC 2.3.2.2), encoded by bcep:APZ15_01265 or bcep:APZ15_33195 or bcep:APZ15_29165 or bcep:APZ15_02295 or roo:G5S37_31785 or amd:AMED_0106 or bcep:APZ15_18130.
- Cys-Gly + H2O <-> L-Cysteine + Glycine in the cytosol. L-cysteinylglycine dipeptidase (EC 3.4.11.1, 3.4.11.2, 3.4.11.23), encoded by nii:Nit79A3_1360 or nco:AAW31_09975 or bcep:APZ15_06030 or bcep:APZ15_08775 or bcep:APZ15_00165.
- R-S-Cysteinylglycine + H2O <-> R-S-Alanine + Glycine in the cytosol. Cytosol Aminopeptidase (EC 3.4.11.1, 3.4.11.2, 3.4.11.23), encoded by nii:Nit79A3_1360 or nco:AAW31_09975 or bcep:APZ15_06030 or bcep:APZ15_08775 or bcep:APZ15_00165.
- Oxidized glutathione + NADPH + H+ <-> NADP + 2 GSH in the cytosol. Glutathione Reductase (Nadph) (EC 1.6.4.2, 1.8.1.7), encoded by bcep:APZ15_02930 or mzh:Mzhil_1631.
- H2O2 + 2 GSH -> 2 H2O + Oxidized glutathione in the cytosol. GLUTATHIONE PEROXIDASE 6 (EC 1.11.1.9), encoded by bcep:APZ15_15140.
- 5-Oxoproline + 2 H2O + ATP <-> ADP + Phosphate + L-Glutamate + H+ in the cytosol. 5-OXOPROLINASE-(ATP-HYDROLYSING)-RXN (EC 3.5.2.9), encoded by bcep:APZ15_21555.
- NADP + Isocitrate -> NADPH + CO2 + 2-Oxoglutarate in the cytosol. Isocitrate Dehydrogenase (Nadp+) (EC 1.1.1.42), encoded by bcep:APZ15_00530 or bur:Bcep18194_A5856.

Genes: nii:Nit79A3_1360, nco:AAW31_09975, bcep:APZ15_06030, bcep:APZ15_08775, bcep:APZ15_00165, bcep:APZ15_06750, cti:RALTA_A2142, bcep:APZ15_36275, buo:BRPE64_DCDS04380, bcep:APZ15_28490, bcep:APZ15_01265, bcep:APZ15_33195, bcep:APZ15_29165, bcep:APZ15_02295, roo:G5S37_31785, amd:AMED_0106, bcep:APZ15_18130, bcep:APZ15_02930, mzh:Mzhil_1631, bcep:APZ15_00530, bur:Bcep18194_A5856, bcep:APZ15_03755, bur:Bcep18194_A6193, bcep:APZ15_04285, mnv:MNVI_19510, bcep:APZ15_13280, bcep:APZ15_22025, fal:FRAAL4489, bcep:APZ15_15140, bcep:APZ15_21555, bcep:APZ15_02195